One subsystem of FNED7-bin-7_model_KBase_model (celawson87/reverseEcology), a genome-scale metabolic model of an organism or community that the file does not name: 11 reactions and 12 genes.
The model file names no subsystems; reactions are grouped by the subsystem or pathway that their identifiers have in BiGG, VMH, KEGG or MetaCyc, so a group may be only a fragment of its pathway.

reaction | equation | compartment | EC | gene rule | PMID
5-Amino-2-oxopentanoate:2-oxoglutarate aminotransferase | 2-Oxoglutarate + L-histidinol-phosphate <-> L-Glutamate + imidazole acetol-phosphate | cytosol_0 | 2.6.1.9 | FNED7-bin-7.genome.CDS.499 | -
1 5 phospho D ribosyl ATP diphosphate phospho alpha D ribosyl transferase | ATP + PRPP -> PPi + H+ + Phosphoribosyl-ATP | cytosol_0 | 2.4.2.17 | FNED7-bin-7.genome.CDS.434 or FNED7-bin-7.genome.CDS.16 | -
Phosphoribosyl-ATP pyrophosphohydrolase | H2O + Phosphoribosyl-ATP -> PPi + 2 H+ + Phosphoribosyl-AMP | cytosol_0 | 3.6.1.31 | (FNED7-bin-7.genome.CDS.504) and (FNED7-bin-7.genome.CDS.433) | -
1-(5-phospho-D-ribosyl)-AMP 1,6-hydrolase | H2O + Phosphoribosyl-AMP <-> phosphoribosylformiminoaicar-phosphate | cytosol_0 | 3.5.4.19 | (FNED7-bin-7.genome.CDS.504) and (FNED7-bin-7.genome.CDS.433) | -
N 5 Phospho D ribosylformimino 5 amino 1 5 phospho D ribosyl 4 imidazolecarboxamide ketol isomerase | H+ + phosphoribosylformiminoaicar-phosphate <-> phosphoribulosylformimino-AICAR-phosphate | cytosol_0 | 5.3.1.16 | FNED7-bin-7.genome.CDS.502 | -
Imidazole-glycerol-3-phosphate synthase | L-Glutamine + phosphoribulosylformimino-AICAR-phosphate -> L-Glutamate + 2 H+ + D-erythro-imidazol-glycerol-phosphate + AICAR | cytosol_0 | 2.4.2.-, 4.1.3.-, 4.3.2.10 | (FNED7-bin-7.genome.CDS.503) and (FNED7-bin-7.genome.CDS.501) | -
D-erythro-1-(Imidazol-4-yl)glycerol 3-phosphate hydro-lyase | D-erythro-imidazol-glycerol-phosphate -> H2O + imidazole acetol-phosphate | cytosol_0 | 4.2.1.19 | FNED7-bin-7.genome.CDS.500 | -
L-Histidinol-phosphate phosphohydrolase | H2O + L-histidinol-phosphate -> Phosphate + L-Histidinol | cytosol_0 | 3.1.3.15 | FNED7-bin-7.genome.CDS.712 | -
L-Histidinol:NAD+ oxidoreductase | NAD + L-Histidinol <-> NADH + H+ + L-Histidinal | cytosol_0 | 1.1.1.23 | ((FNED7-bin-7.genome.CDS.498)) or ((FNED7-bin-7.genome.CDS.498)) | -
L-Histidinal:NAD+ oxidoreductase | H2O + NAD + L-Histidinal -> NADH + 2 H+ + L-Histidine | cytosol_0 | 1.1.1.23 | ((FNED7-bin-7.genome.CDS.498)) or ((FNED7-bin-7.genome.CDS.498)) | -
L histidine carboxy lyase histamine forming | H+ + L-Histidine <-> CO2 + Histamine | cytosol_0 | 4.1.1.22, 4.1.1.28 | FNED7-bin-7.genome.CDS.722 | -

Genes: FNED7-bin-7.genome.CDS.499, FNED7-bin-7.genome.CDS.434, FNED7-bin-7.genome.CDS.16, FNED7-bin-7.genome.CDS.712, FNED7-bin-7.genome.CDS.498, FNED7-bin-7.genome.CDS.504, FNED7-bin-7.genome.CDS.433, FNED7-bin-7.genome.CDS.502, FNED7-bin-7.genome.CDS.503, FNED7-bin-7.genome.CDS.501, FNED7-bin-7.genome.CDS.722, FNED7-bin-7.genome.CDS.500

Subsystem: Histidine metabolism